Path2Models BMID000000140632: Biosynthesis of ansamycins
Organism: Prochlorococcus marinus (strain AS9601)
1 reaction and 3 genes.
The model assigns no subsystems; reactions are grouped by the KEGG pathway of their KEGG reaction, so a group may be only a fragment of its pathway. Arrows are two-way because the pipeline did not curate directions.

- sedoheptulose 7-phosphate(2-) + 1-deoxy-1-imino-D-erythrose 4-phosphate <-> 3-amino-3-deoxy-D-fructose 6-phosphate + D-ribose 5-phosphate in the intracellular. sedoheptulose-7-phosphate:D-glyceraldehyde-3-phosphate glycolaldehydetransferase (EC 2.2.1.-, 2.2.1.1), encoded by A9601_14541 or A9601_14551 or A9601_18201.